Lreu_ca_0531 (Lactobacillus_reuteri_MM41A_GEM): Nucleotides and nucleic acids
Organism: Limosilactobacillus reuteri
8 reactions and 6 genes.
The model file names no subsystems; reactions are grouped by the subsystem or pathway that their identifiers have in BiGG, VMH, KEGG or MetaCyc, so a group may be only a fragment of its pathway.

- ATP + Deoxycytidine -> ADP + DCMP + H+ in the cytosol. Deoxycytidine kinase (EC 2.7.1.145, 2.7.1.213, 2.7.1.74), encoded by G_MBLCLPDI_01425.
- GTP + Nicotinamide adenine dinucleotide -> GDP + H+ + Nicotinamide adenine dinucleotide phosphate in the cytosol. NAD kinase  GTP (EC 2.7.1.23), encoded by G_MBLCLPDI_00649.
- DATP + Nicotinamide adenine dinucleotide -> DADP + H+ + Nicotinamide adenine dinucleotide phosphate in the cytosol. NAD kinase  dATP (EC 2.7.1.23), encoded by G_MBLCLPDI_00649.
- DGTP + Nicotinamide adenine dinucleotide -> DGDP + H+ + Nicotinamide adenine dinucleotide phosphate in the cytosol. NAD kinase  dGTP (EC 2.7.1.23), encoded by G_MBLCLPDI_00649.
- DCTP + Nicotinamide adenine dinucleotide -> DCDP + H+ + Nicotinamide adenine dinucleotide phosphate in the cytosol. NAD kinase  dCTP (EC 2.7.1.23), encoded by G_MBLCLPDI_00649.
- DTTP + Nicotinamide adenine dinucleotide -> DTDP + H+ + Nicotinamide adenine dinucleotide phosphate in the cytosol. NAD kinase  dTTP (EC 2.7.1.23), encoded by G_MBLCLPDI_00649.
- ATP + N2-Formyl-N1-(5-phospho-D-ribosyl)glycinamide + L-Glutamine + H2O -> ADP + 2-(Formamido)-N1-(5-phospho-D-ribosyl)acetamidine + L-Glutamate + 2 H+ + Phosphate in the cytosol. Phosphoribosylformylglycinamidine synthase (EC 6.3.5.3), encoded by G_MBLCLPDI_00144 and G_MBLCLPDI_00145 and G_MBLCLPDI_00146.
- ATP + 2-(Formamido)-N1-(5-phospho-D-ribosyl)acetamidine -> ADP + 5-amino-1-(5-phospho-D-ribosyl)imidazole + H+ + Phosphate in the cytosol. Phosphoribosylaminoimidazole synthetase (EC 6.3.3.1), encoded by G_MBLCLPDI_00148.